One subsystem of AGORA 1.03 Geobacillus vulcani PSS1, a genome-scale metabolic model of Geobacillus vulcani PSS1: 17 reactions and 14 genes.

reaction | equation | compartment | EC | gene rule | PMID
L-Arogenate hydro-lyase | L-Arogenate + H+ → CO2 + H2O + L-phenylalanine | cytosol | 4.2.1.51, 4.2.1.91 | g.241237.CDS.3168 | -
Phenylalanine Transaminase | 2-Oxoglutarate + L-phenylalanine ⇌ L-glutamate(1-) + keto-phenylpyruvate | cytosol | 2.6.1.1, 2.6.1.5, 2.6.1.57 | g.241237.CDS.2270 and g.241237.CDS.2270 | -
3-deoxy-D-arabino-heptulosonate 7-phosphate synthetase | D-Erythrose 4-phosphate + H2O + Phosphoenolpyruvate → 2-Dehydro-3-deoxy-D-arabino-heptonate 7-phosphate + phosphate | cytosol | 2.5.1.54 | unknown genes and g.241237.CDS.1635 | -
3-dehydroquinate synthase | 2-Dehydro-3-deoxy-D-arabino-heptonate 7-phosphate → 3-Dehydroquinate + phosphate | cytosol | 4.2.3.4 | g.241237.CDS.2141 | -
3-dehydroquinate dehydratase, irreversible | 3-Dehydroquinate → 3-Dehydroshikimate + H2O | cytosol | 4.2.1.10 | g.241237.CDS.2284 | -
shikimate dehydrogenase | 3-Dehydroshikimate + H+ + NADPH ⇌ NADP+ + Shikimate | cytosol | 1.1.1.25, 1.1.1.282 | g.241237.CDS.2233 | -
shikimate kinase | ATP + Shikimate → ADP + H+ + Shikimate 5-phosphate | cytosol | 2.7.1.71 | g.241237.CDS.1940 | -
3-phosphoshikimate 1-carboxyvinyltransferase | Phosphoenolpyruvate + Shikimate 5-phosphate ⇌ 5-O-(1-Carboxyvinyl)-3-phosphoshikimate + phosphate | cytosol | 2.5.1.19 | g.241237.CDS.2486 | -
chorismate synthase | 5-O-(1-Carboxyvinyl)-3-phosphoshikimate → chorismate + phosphate | cytosol | 4.2.3.5 | g.241237.CDS.2280 | -
chorismate mutase | chorismate → Prephenate | cytosol | 5.4.99.5 | g.241237.CDS.2587 or g.241237.CDS.2068 | -
L-arogenate:2-oxoglutarate aminotransferase | L-Arogenate + Oxaloacetate ⇌ L-aspartate(1-) + Prephenate | cytosol | - | g.241237.CDS.2270 | -
prephenate dehydratase | H+ + Prephenate → CO2 + H2O + keto-phenylpyruvate | cytosol | 4.2.1.51, 4.2.1.91 | g.241237.CDS.2156 or g.241237.CDS.3168 | -
4-hydroxy-2-oxopentanoate aldolase | 4-Hydroxy-2-oxopentanoate → acetaldehyde + pyruvate | cytosol | 4.1.2, 4.1.2.n4, 4.1.3.39 | g.241237.CDS.3571 or g.241237.CDS.3571 | -
Phenylacetaldehyde:NAD+ Oxidoreductase Phenylalanine Metabolism Styrene Degradation | H2O + NAD+ + phenylacetaldehyde → 2 H+ + NADH + phenylacetate | cytosol | - | g.241237.CDS.2022 | -
Phenylacetate Coenzyme A Ligase | ATP + CoA + phenylacetate → AMP + phenylacetyl-CoA(4-) + Diphosphate | cytosol | 6.2.1.30 | - | -
predicted multicomponent oxygenase/reductase subunit for phenylacetic acid degradation | H2O + O2 + phenylacetyl-CoA(4-) → cis-dihydrodiol derivative of phenylacetyl-CoA | cytosol | - | - | -
Beta-ketoadipyl-CoA thiolase | CoA + cis-dihydrodiol derivative of phenylacetyl-CoA + H2O → Acetyl-CoA + 3-hydroxyadipyl-CoA | cytosol | - | - | -

Subsystem: Phenylalanine metabolism